Cardiolipin Biosynthesis CL(22:5(4Z,7Z,10Z,13Z,16Z)/16:0/20:5(5Z,8Z,11Z,14Z,17Z)/14:0) (SMP0233966)

Organism: Homo sapiens
Category: Metabolite Pathway / Metabolic

Summary
Cardiolipin (CL) is an important component of the inner mitochondrial membrane where it constitutes about 20% of the total lipid composition. It is essential for the optimal function of numerous enzymes that are involved in mitochondrial energy metabolism (Wikipedia). Cardiolipin biosynthesis occurs mainly in the mitochondria, but there also exists an alternative synthesis route for CDP-diacylglycerol that takes place in the endoplasmic reticulum. This second route may supplement this pathway. All membrane-localized enzymes are coloured dark green in the image. First, dihydroxyacetone phosphate (or glycerone phosphate) from glycolysis is used by the cytosolic enzyme glycerol-3-phosphate dehydrogenase [NAD(+)] to synthesize sn-glycerol 3-phosphate. Second, the mitochondrial outer membrane enzyme glycerol-3-phosphate acyltransferase esterifies an acyl-group to the sn-1 position of sn-glycerol 3-phosphate to form 1-acyl-sn-glycerol 3-phosphate (lysophosphatidic acid or LPA). Third, the enzyme 1-acyl-sn-glycerol-3-phosphate acyltransferase converts LPA into phosphatidic acid (PA or 1,2-diacyl-sn-glycerol 3-phosphate) by esterifying an acyl-group to the sn-2 position of the glycerol backbone. PA is then transferred to the inner mitochondrial membrane to continue cardiolipin synthesis. Fourth, magnesium-dependent phosphatidate cytidylyltransferase catalyzes the conversion of PA into CDP-diacylglycerol. Fifth, CDP-diacylglycerol--glycerol-3-phosphate 3-phosphatidyltransferase synthesizes phosphatidylglycerophosphate (PGP). Sixth, phosphatidylglycerophosphatase and protein-tyrosine phosphatase dephosphorylates PGP to form phosphatidylglycerol (PG). Last, cardiolipin synthase catalyzes the synthesis of cardiolipin by transferring a phosphatidyl group from a second CDP-diacylglycerol to PG. It requires a divalent metal cation cofactor.

Reactions among these elements
1. Cytidine triphosphate + PA(22:5(4Z,7Z,10Z,13Z,16Z)/16:0) => Pyrophosphate + CDP-DG(22:5(4Z,7Z,10Z,13Z,16Z)/16:0); catalysed by Phosphatidate cytidylyltransferase 2 (CDS2)
2. Dihydroxyacetone phosphate + NADH => Glycerol 3-phosphate + NAD; catalysed by Glycerol-3-phosphate dehydrogenase [NAD(+)], cytoplasmic (GPD1)
3. CDP-DG(22:5(4Z,7Z,10Z,13Z,16Z)/16:0) + Glycerol 3-phosphate => PGP(22:5(4Z,7Z,10Z,13Z,16Z)/16:0) + Cytidine monophosphate; catalysed by CDP-diacylglycerol--glycerol-3-phosphate 3-phosphatidyltransferase, mitochondrial (PGS1)
4. Osbondoyl-CoA + Glycerol 3-phosphate => Coenzyme A + LysoPA(22:5(4Z,7Z,10Z,13Z,16Z)/0:0); catalysed by Glycerol-3-phosphate acyltransferase (GPAM)

Proteins
Glycerol-3-phosphate dehydrogenase [NAD(+)], cytoplasmic (GPD1, P21695); 1-Acyl-sn-glycerol-3-phosphate acyltransferase epsilon (AGPAT5, Q9NUQ2); Phosphatidate cytidylyltransferase 2 (CDS2, O95674); CDP-diacylglycerol--glycerol-3-phosphate 3-phosphatidyltransferase, mitochondrial (PGS1, Q32NB8); Phosphatidylglycerophosphatase and protein-tyrosine phosphatase 1 (PTPMT1, Q8WUK0); Cardiolipin synthase (CRLS1, Q9UJA2); Glycerol-3-phosphate acyltransferase

Genes in the diagram
GPAM

Metabolites
CDP-DG(22:5(4Z,7Z,10Z,13Z,16Z)/16:0); Coenzyme A; Cytidine monophosphate; Cytidine triphosphate; Dihydroxyacetone phosphate; Glycerol 3-phosphate; Hydrogen Ion; LysoPA(22:5(4Z,7Z,10Z,13Z,16Z)/0:0); NAD; NADH; Osbondoyl-CoA; PA(22:5(4Z,7Z,10Z,13Z,16Z)/16:0); PG(16:0/16:0); PGP(22:5(4Z,7Z,10Z,13Z,16Z)/16:0); Phosphate; Pyrophosphate; Water

References
PMID 16678169, PMID 21173190, PMID 22409430, PMID 18238778, PMID 24549054, PMID 7772607, PMID 14702039, PMID 17974005